AGORA2 Streptococcus anginosus SK52: Tyrosine metabolism
Organism: Streptococcus anginosus SK52
6 reactions and 13 genes.

reaction | equation | compartment | EC | gene rule | PMID
34DHOXPEGOX: 3, 4-Dihydroxyphenylethyleneglycol:NAD+ Oxidoreductase | 3,4-Dihydroxymandelaldehyde + proton + Nicotinamide adenine dinucleotide - reduced ⇌ 3,4-Dihydroxyphenylethyleneglycol + Nicotinamide adenine dinucleotide | cytosol | 1.1.1.1 | B6C93_RS05725 or B6C93_RS08810 or B6C93_RS05720 | -
PPND: prephenate dehydrogenase | Nicotinamide adenine dinucleotide + Prephenate → 3-(4-hydroxyphenyl)pyruvate + Carbon dioxide + Nicotinamide adenine dinucleotide - reduced | cytosol | 1.3.1.12 | 1000570.3.374_15.peg | -
34HPPORdc: 4-Hydroxyphenylpyruvate:oxygen oxidoreductase (decarboxylating) | 2 3-(4-hydroxyphenyl)pyruvate + O2 → 2 4-hydroxyphenylacetate + 2 Carbon dioxide | cytosol | - | B6C93_RS07725 or spxB | -
TYRTA: Tyrosine Transaminase | 2-Oxoglutarate + L-tyrosine ⇌ 3-(4-hydroxyphenyl)pyruvate + L-glutamate | cytosol | 2.6.1.1, 2.6.1.5, 2.6.1.57, 2.6.1.9 | 1000570.3.1112_18.peg or 1000570.3.1207_21.peg or 1000570.3.1400_21.peg | -
PPND2: PrephenateNADP+ oxidoreductase(decarboxylating) | Nicotinamide adenine dinucleotide phosphate + Prephenate → 3-(4-hydroxyphenyl)pyruvate + Carbon dioxide + Nicotinamide adenine dinucleotide phosphate - reduced | cytosol | 1.3.1.13 | EL079_RS01420 or B6C93_RS04610 | -
PTPT: ATP:[protein]-L-tyrosine O-phosphotransferase (receptor-type) | ATP + proton + Protein tyrosine ⇌ Protein Tyrosine Phosphate + ADP | cytosol | - | WP_018543655.1 or B6C93_RS01105 | -